A KEGG organism pathway
Organism: Azoarcus sp. DN11 (Prokaryotes > Bacteria > Betaproteobacteria > Azoarcus)
Derived from the reference map by orthology, which does not show that the pathway is active here.

Genes:
  CDA09_18485: channel protein TolC [K12340]
  CDA09_21550: TolC family protein [K12340]

Name of this pathway: Pertussis - Azoarcus sp. DN11
KEGG pathway azd05133
Class: Human Diseases > Infectious disease: bacterial
